# ABC transporters - Sphingopyxis sp. OPL5
KEGG pathway spog02010
Organism: Sphingopyxis sp. OPL5 (Prokaryotes > Bacteria > Alphaproteobacteria > Sphingopyxis)
Derived from the reference map by orthology, which does not show that the pathway is active here.
Only part of this genome's gene assignments is listed here.
Class: Environmental Information Processing > Membrane transport

The ATP-binding cassette (ABC) transporters form one of the largest known protein families, and are widespread in bacteria, archaea, and eukaryotes. They couple ATP hydrolysis to active transport of a wide variety of substrates such as ions, sugars, lipids, sterols, peptides, proteins, and drugs. The structure of a prokaryotic ABC transporter usually consists of three components; typically two integral membrane proteins each having six transmembrane segments, two peripheral proteins that bind and hydrolyze ATP, and a periplasmic (or lipoprotein) substrate-binding protein. Many of the genes for the three components form operons as in fact observed in many bacterial and archaeal genomes. On the other hand, in a typical eukaryotic ABC transporter, the membrane spanning protein and the ATP-binding protein are fused, forming a multi-domain protein with the membrane-spanning domain (MSD) and the nucleotide-binding domain (NBD).

Interactions and regulation (reference wiring, genes placed by orthology):
- Orthophosphate is linked to the complex of pstA + pstC + EEB18_008755 [pstS] (relation type not given).
- Lipopolysaccharide is linked to the complex of lptB + lptG + lptF (relation type not given).
- Heme is linked to ccmA (relation type not given).
- Phospholipid is linked to EEB18_005840 [mlaE] (relation type not given).

Genes:
- pstC (EEB18_000465): phosphate transport system permease protein [K02037]
- pstA (EEB18_000470): phosphate transport system permease protein [K02038]
- EEB18_008755: hypothetical protein [K02040]
- EEB18_005840: ABC transporter permease [K02066]
- ccmA (EEB18_017450): heme exporter protein A [K02193; EC 7.6.2.5]
- lptB (EEB18_010230): lipopolysaccharide export system ATP-binding protein [K06861; EC 7.5.2.5]
- lptF (EEB18_015600): lipopolysaccharide export system permease protein [K07091]
- ftsE (EEB18_010920): cell division transport system ATP-binding protein [K09812]
- lptG (EEB18_015595): lipopolysaccharide export system permease protein [K11720]
- EEB18_019695: type I secretion system permease/ATPase [K12536]
